Pathway: Microbial metabolism in diverse environments - Dickeya parazeae (part 1 of 2)
KEGG pathway ddc01120
Organism: Dickeya parazeae (Prokaryotes > Bacteria > Enterobacteria > Dickeya)
The steps and any description are KEGG's general ones. This genome's genes are matched to them by orthology.
Class: Pathway map

## Pentose phosphate pathway (Pentose phosphate cycle) (module M00004, complete in this genome)
(1) beta-D-Glucose 6-phosphate <=> D-Glucono-1,5-lactone 6-phosphate. beta-D-Glucose 6-phosphate + NADP+ <=> D-Glucono-1,5-lactone 6-phosphate + NADPH + H+ (R02736, EC 1.1.1.363, 1.1.1.49). Catalysed by glucose-6-phosphate 1-dehydrogenase: Dd586_2187. Alternatively: beta-D-Glucose 6-phosphate + NAD+ <=> D-Glucono-1,5-lactone 6-phosphate + NADH + H+ (R10907, EC 1.1.1.363). Catalysed by glucose-6-phosphate 1-dehydrogenase: Dd586_2187.
(2) D-Glucono-1,5-lactone 6-phosphate <=> 6-Phospho-D-gluconate. D-Glucono-1,5-lactone 6-phosphate + H2O <=> 6-Phospho-D-gluconate (R02035, EC 3.1.1.31). Catalysed by 6-phosphogluconolactonase: Dd586_1224.
(3) 6-Phospho-D-gluconate <=> D-Ribulose 5-phosphate. 6-Phospho-D-gluconate + NADP+ <=> D-Ribulose 5-phosphate + CO2 + NADPH + H+ (R01528, EC 1.1.1.44). Catalysed by 6-phosphogluconate dehydrogenase: Dd586_1255. Alternatively: 6-Phospho-D-gluconate + NAD+ <=> D-Ribulose 5-phosphate + CO2 + NADH + H+ (R10221, EC 1.1.1.343). Catalysed by 6-phosphogluconate dehydrogenase: Dd586_1255.
(4) D-Ribulose 5-phosphate <=> D-Xylulose 5-phosphate (R01529, EC 5.1.3.1). Catalysed by ribulose-phosphate 3-epimerase: Dd586_3797.
(5) From the product of step 3: D-Ribulose 5-phosphate <=> D-Ribose 5-phosphate. D-Ribose 5-phosphate <=> D-Ribulose 5-phosphate (R01056, EC 5.3.1.6). Catalysed by ribose 5-phosphate isomerase A: Dd586_3617.
(6) D-Ribose 5-phosphate + D-Xylulose 5-phosphate <=> Sedoheptulose 7-phosphate + D-Glyceraldehyde 3-phosphate. Sedoheptulose 7-phosphate + D-Glyceraldehyde 3-phosphate <=> D-Ribose 5-phosphate + D-Xylulose 5-phosphate (R01641, EC 2.2.1.1). Catalysed by transketolase: Dd586_0437, Dd586_0438, Dd586_3625.
(7) Sedoheptulose 7-phosphate + D-Glyceraldehyde 3-phosphate <=> D-Erythrose 4-phosphate + D-Fructose 6-phosphate (R08575, EC 2.2.1.2). Catalysed by transaldolase: Dd586_0778, Dd586_3599.
(8) D-Erythrose 4-phosphate + D-Xylulose 5-phosphate <=> D-Fructose 6-phosphate + D-Glyceraldehyde 3-phosphate. D-Fructose 6-phosphate + D-Glyceraldehyde 3-phosphate <=> D-Erythrose 4-phosphate + D-Xylulose 5-phosphate (R01067, EC 2.2.1.1). Catalysed by transketolase: Dd586_0437, Dd586_0438, Dd586_3625.
(9) D-Fructose 6-phosphate <=> alpha-D-Glucose 6-phosphate. alpha-D-Glucose 6-phosphate <=> D-Fructose 6-phosphate (R13199, EC 5.3.1.9). Catalysed by glucose-6-phosphate isomerase: Dd586_3686.
(10) alpha-D-Glucose 6-phosphate <=> beta-D-Glucose 6-phosphate (R02739, EC 5.1.3.15, 5.3.1.9). Catalysed by glucose-6-phosphate 1-epimerase: Dd586_2163; glucose-6-phosphate isomerase: Dd586_3686.

## Galacturonate degradation, bacteria, galacturonate => pyruvate + glyceraldehyde-3P (module M00631, complete in this genome)
(1) D-Galacturonate <=> D-Tagaturonate (R01983, EC 5.3.1.12). Catalysed by glucuronate isomerase: Dd586_0555, Dd586_2940.
(2) D-Tagaturonate <=> D-Altronate. D-Altronate + NAD+ <=> D-Tagaturonate + NADH + H+ (R02555, EC 1.1.1.58). Catalysed by tagaturonate reductase: Dd586_0556.
(3) D-Altronate <=> 2-Dehydro-3-deoxy-D-gluconate. D-Altronate <=> 2-Dehydro-3-deoxy-D-gluconate + H2O (R01540, EC 4.2.1.7). Catalysed by altronate hydrolase: Dd586_0557.
(4) 2-Dehydro-3-deoxy-D-gluconate <=> 2-Dehydro-3-deoxy-6-phospho-D-gluconate. ATP + 2-Dehydro-3-deoxy-D-gluconate <=> ADP + 2-Dehydro-3-deoxy-6-phospho-D-gluconate (R01541, EC 2.7.1.45). Catalysed by 2-dehydro-3-deoxygluconokinase: Dd586_4054.
(5) 2-Dehydro-3-deoxy-6-phospho-D-gluconate <=> Pyruvate + D-Glyceraldehyde 3-phosphate. 2-Dehydro-3-deoxy-6-phospho-D-gluconate <=> D-Glyceraldehyde 3-phosphate + Pyruvate (R05605, EC 4.1.2.14). Catalysed by 2-dehydro-3-deoxyphosphogluconate aldolase / (4S)-4-hydroxy-2-oxoglutarate aldolase: Dd586_2186.

## Assimilatory sulfate reduction, sulfate => H2S (module M00176, complete in this genome)
(1) Sulfate <=> Adenylyl sulfate. ATP + Sulfate <=> Diphosphate + Adenylyl sulfate (R00529, EC 2.7.7.4). Catalysed by sulfate adenylyltransferase subunit 1: Dd586_3311; sulfate adenylyltransferase subunit 2: Dd586_3312.
(2) Adenylyl sulfate <=> 3'-Phosphoadenylyl sulfate. ATP + Adenylyl sulfate <=> ADP + 3'-Phosphoadenylyl sulfate (R00509, EC 2.7.1.25). Catalysed by adenylylsulfate kinase: Dd586_3310.
(3) 3'-Phosphoadenylyl sulfate <=> Sulfite. Thioredoxin + 3'-Phosphoadenylyl sulfate <=> Thioredoxin disulfide + Sulfite + Adenosine 3',5'-bisphosphate (R02021, EC 1.8.4.8). Catalysed by phosphoadenosine phosphosulfate reductase: Dd586_3314.
(4) Sulfite <=> Hydrogen sulfide. Hydrogen sulfide + 3 NADP+ + 3 H2O <=> Sulfite + 3 NADPH + 3 H+ (R00858, EC 1.8.1.2). Catalysed by sulfite reductase (NADPH) flavoprotein alpha-component: Dd586_3316; sulfite reductase (NADPH) hemoprotein beta-component: Dd586_3315.

## Assimilatory nitrate reduction, nitrate => ammonia (module M00531, complete in this genome)
(1) Nitrate <=> Nitrite. Nitrite + Acceptor + H2O <=> Nitrate + Reduced acceptor (R00798, EC 1.7.99.-). Catalysed by nitrate reductase / nitrite oxidoreductase, alpha subunit: Dd586_1818; nitrate reductase / nitrite oxidoreductase, beta subunit: Dd586_1819; assimilatory nitrate reductase catalytic subunit: Dd586_2702; nitrate reductase gamma subunit: Dd586_1821.
(2) Nitrite <=> Ammonia. Ammonia + 3 NAD+ + 2 H2O <=> Nitrite + 3 NADH + 3 H+ (R00787, EC 1.7.1.4). Catalysed by nitrite reductase [NAD(P)H]: Dd586_2703. Alternatively: Ammonia + 3 NADP+ + 2 H2O <=> Nitrite + 3 NADPH + 3 H+ (R00789, EC 1.7.1.4). Catalysed by nitrite reductase [NAD(P)H]: Dd586_2703.

## Phosphate acetyltransferase-acetate kinase pathway, acetyl-CoA => acetate (module M00579, complete in this genome)
(1) Acetyl-CoA <=> Acetyl phosphate. Acetyl-CoA + Orthophosphate <=> CoA + Acetyl phosphate (R00230, EC 2.3.1.8). Catalysed by phosphate acetyltransferase: Dd586_2757.
(2) Acetyl phosphate <=> Acetate. ATP + Acetate <=> ADP + Acetyl phosphate (R00315, EC 2.7.2.1). Catalysed by acetate kinase: Dd586_2756.

## CAM (Crassulacean acid metabolism), dark (module M00168, complete in this genome)
(1) Phosphoenolpyruvate + CO2 <=> Oxaloacetate. Orthophosphate + Oxaloacetate <=> H2O + Phosphoenolpyruvate + CO2 (R00345, EC 4.1.1.31). Catalysed by phosphoenolpyruvate carboxylase: Dd586_0182.
(2) Oxaloacetate <=> (S)-Malate. (S)-Malate + NAD+ <=> Oxaloacetate + NADH + H+ (R00342, EC 1.1.1.37). Catalysed by malate dehydrogenase: Dd586_0581.

## Reductive citrate cycle (Arnon-Buchanan cycle) (module M00173, partly present)
(1) Acetyl-CoA <=> Pyruvate. 2 Reduced ferredoxin + Acetyl-CoA + CO2 + 2 H+ <=> 2 Oxidized ferredoxin + Pyruvate + CoA (R01196, EC 1.2.7.1). Catalysed by pyruvate-ferredoxin/flavodoxin oxidoreductase: Dd586_0696. Alternatively: Pyruvate + CoA + Oxidized flavodoxin <=> Acetyl-CoA + CO2 + Reduced flavodoxin (R10866, EC 1.2.8.1). Catalysed by pyruvate-ferredoxin/flavodoxin oxidoreductase: Dd586_0696.
(2) Pyruvate <=> Phosphoenolpyruvate. ATP + Pyruvate + H2O <=> AMP + Phosphoenolpyruvate + Orthophosphate (R00199, EC 2.7.9.2). Catalysed by pyruvate, water dikinase: Dd586_1650.
(3) Phosphoenolpyruvate <=> Oxaloacetate. Reaction R00345 (Dd586_0182), as in step 1 of module M00168.
(4) Oxaloacetate <=> (S)-Malate. Reaction R00342 (Dd586_0581), as in step 2 of module M00168.
(5) (S)-Malate <=> Fumarate. (S)-Malate <=> Fumarate + H2O (R01082, EC 4.2.1.2). Catalysed by fumarate hydratase, class I: Dd586_0828; fumarate hydratase, class II: Dd586_2084.
(6) Fumarate <=> Succinate. Quinone + Succinate <=> Hydroquinone + Fumarate (R02164, EC 1.3.5.1). Catalysed by succinate dehydrogenase flavoprotein subunit: Dd586_1185; succinate dehydrogenase iron-sulfur subunit: Dd586_1186; succinate dehydrogenase cytochrome b subunit: Dd586_1183; succinate dehydrogenase membrane anchor subunit: Dd586_1184; succinate dehydrogenase flavoprotein subunit: Dd586_3677; succinate dehydrogenase iron-sulfur subunit: Dd586_3678; succinate dehydrogenase subunit C: Dd586_3679; succinate dehydrogenase subunit D: Dd586_3680. Alternatively: Succinate + NAD+ <=> Fumarate + NADH + H+ (R00402, EC 1.3.1.6). Catalysed by fumarate reductase (NADH): Dd586_0570.
(7) Succinate <=> Succinyl-CoA. ATP + Succinate + CoA <=> ADP + Orthophosphate + Succinyl-CoA (R00405, EC 6.2.1.5). Catalysed by succinyl-CoA synthetase alpha subunit: Dd586_1190; succinyl-CoA synthetase beta subunit: Dd586_1189.
(8) Succinyl-CoA <=> 2-Oxoglutarate. Reaction R01197. No gene is listed for this step.
(9) 2-Oxoglutarate <=> Isocitrate. Isocitrate + NADP+ <=> 2-Oxoglutarate + CO2 + NADPH + H+ (R00267, EC 1.1.1.42). Catalysed by isocitrate dehydrogenase: Dd586_1934.
(10) Isocitrate <=> cis-Aconitate. Isocitrate <=> cis-Aconitate + H2O (R01900, EC 4.2.1.3). Catalysed by aconitate hydratase: Dd586_1681; aconitate hydratase 2 / 2-methylisocitrate dehydratase: Dd586_2559, Dd586_3503.
(11) cis-Aconitate <=> Citrate. Citrate <=> cis-Aconitate + H2O (R01325, EC 4.2.1.3). Catalysed by aconitate hydratase: Dd586_1681; aconitate hydratase 2 / 2-methylisocitrate dehydratase: Dd586_2559, Dd586_3503.
(12) Citrate <=> (3S)-Citryl-CoA. Reaction R01322. No gene is listed for this step.
(13) (3S)-Citryl-CoA <=> Oxaloacetate + Acetyl-CoA. Reaction R00354. No gene is listed for this step.

## Reductive pentose phosphate cycle (Calvin cycle) (module M00165, partly present)
(1) CO2 + D-Ribulose 1,5-bisphosphate <=> 3-Phospho-D-glycerate. Reaction R00024. No gene is listed for this step.
(2) 3-Phospho-D-glycerate <=> 3-Phospho-D-glyceroyl phosphate. ATP + 3-Phospho-D-glycerate <=> ADP + 3-Phospho-D-glyceroyl phosphate (R01512, EC 2.7.2.3). Catalysed by phosphoglycerate kinase: Dd586_3623.
(3) 3-Phospho-D-glyceroyl phosphate <=> D-Glyceraldehyde 3-phosphate. D-Glyceraldehyde 3-phosphate + Orthophosphate + NAD+ <=> 3-Phospho-D-glyceroyl phosphate + NADH + H+ (R01061, EC 1.2.1.12). Catalysed by glyceraldehyde 3-phosphate dehydrogenase (phosphorylating): Dd586_2162.
(4) D-Glyceraldehyde 3-phosphate <=> Glycerone phosphate (R01015, EC 5.3.1.1). Catalysed by triosephosphate isomerase (TIM): Dd586_3950.
(5) D-Glyceraldehyde 3-phosphate + Glycerone phosphate <=> D-Fructose 1,6-bisphosphate. D-Fructose 1,6-bisphosphate <=> Glycerone phosphate + D-Glyceraldehyde 3-phosphate (R01068, EC 4.1.2.13). Catalysed by fructose-bisphosphate aldolase, class II: Dd586_3622.
(6) D-Fructose 1,6-bisphosphate <=> D-Fructose 6-phosphate. D-Fructose 1,6-bisphosphate + H2O <=> D-Fructose 6-phosphate + Orthophosphate (R00762, EC 3.1.3.11). Catalysed by fructose-1,6-bisphosphatase II: Dd586_3946; fructose-1,6-bisphosphatase I: Dd586_3636.
(7) D-Fructose 6-phosphate + D-Glyceraldehyde 3-phosphate <=> D-Erythrose 4-phosphate + D-Xylulose 5-phosphate. Reaction R01067 (Dd586_0437, Dd586_0438, Dd586_3625), as in step 8 of module M00004.
(8) D-Erythrose 4-phosphate + Glycerone phosphate <=> Sedoheptulose 1,7-bisphosphate. Sedoheptulose 1,7-bisphosphate <=> Glycerone phosphate + D-Erythrose 4-phosphate (R01829, EC 4.1.2.13). Catalysed by fructose-bisphosphate aldolase, class II: Dd586_3622.
(9) From the product of step 7: D-Erythrose 4-phosphate + D-Fructose 6-phosphate <=> Sedoheptulose 7-phosphate + D-Glyceraldehyde 3-phosphate. Reaction R08575 (Dd586_0778, Dd586_3599), as in step 7 of module M00004.
(10) From the product of step 8: Sedoheptulose 1,7-bisphosphate <=> Sedoheptulose 7-phosphate. Reaction R01845. No gene is listed for this step.
(11) Sedoheptulose 7-phosphate + D-Glyceraldehyde 3-phosphate <=> D-Ribose 5-phosphate + D-Xylulose 5-phosphate. Reaction R01641 (Dd586_0437, Dd586_0438, Dd586_3625), as in step 6 of module M00004.
(12) D-Ribose 5-phosphate <=> D-Ribulose 5-phosphate. Reaction R01056 (Dd586_3617), as in step 5 of module M00004.
(13) From the product of step 11: D-Xylulose 5-phosphate <=> D-Ribulose 5-phosphate. Reaction R01529 (Dd586_3797), as in step 4 of module M00004.
(14) D-Ribulose 5-phosphate <=> D-Ribulose 1,5-bisphosphate. ATP + D-Ribulose 5-phosphate <=> ADP + D-Ribulose 1,5-bisphosphate (R01523, EC 2.7.1.19). Catalysed by phosphoribulokinase: Dd586_3764.

## Methylcitrate cycle (module M00982, partly present)
(1) Oxaloacetate + Propanoyl-CoA <=> 2-Methylcitrate. Reaction R00931. No gene is listed for this step.
(2) 2-Methylcitrate <=> 2-Methyl-trans-aconitate. Reaction R11263. No gene is listed for this step.
(3) 2-Methyl-trans-aconitate <=> (Z)-But-2-ene-1,2,3-tricarboxylate. Reaction R11264. No gene is listed for this step.
(4) (Z)-But-2-ene-1,2,3-tricarboxylate <=> (2S,3R)-3-Hydroxybutane-1,2,3-tricarboxylate. (2S,3R)-3-Hydroxybutane-1,2,3-tricarboxylate <=> (Z)-But-2-ene-1,2,3-tricarboxylate + H2O (R04425, EC 4.2.1.99). Catalysed by aconitate hydratase 2 / 2-methylisocitrate dehydratase: Dd586_2559, Dd586_3503; aconitate hydratase A / 2-methylisocitrate dehydratase: Dd586_1681.
(5) (2S,3R)-3-Hydroxybutane-1,2,3-tricarboxylate <=> Succinate. (2S,3R)-3-Hydroxybutane-1,2,3-tricarboxylate <=> Pyruvate + Succinate (R00409, EC 4.1.3.30). Catalysed by isocitrate/methylisocitrate lyase: Dd586_3693.
(6) Succinate <=> Fumarate. Reaction R02164 (Dd586_1185, Dd586_1186, Dd586_1183, Dd586_1184, Dd586_3677, Dd586_3678, Dd586_3679, Dd586_3680), as in step 6 of module M00173.
(7) Fumarate <=> (S)-Malate. Reaction R01082 (Dd586_0828, Dd586_2084), as in step 5 of module M00173.
(8) (S)-Malate <=> Oxaloacetate. Reaction R00342 (Dd586_0581), as in step 2 of module M00168. Alternatively: (S)-Malate + Quinone <=> Oxaloacetate + Hydroquinone (R00361, EC 1.1.5.4). Catalysed by malate dehydrogenase (quinone): Dd586_2803.

## Ectoine biosynthesis, aspartate => ectoine (module M00033, partly present)
(1) L-Aspartate <=> 4-Phospho-L-aspartate. ATP + L-Aspartate <=> ADP + 4-Phospho-L-aspartate (R00480, EC 2.7.2.4). Catalysed by aspartate kinase: Dd586_3687; bifunctional aspartokinase / homoserine dehydrogenase 1: Dd586_3603; bifunctional aspartokinase / homoserine dehydrogenase 2: Dd586_3932.
(2) 4-Phospho-L-aspartate <=> L-Aspartate 4-semialdehyde. L-Aspartate 4-semialdehyde + Orthophosphate + NADP+ <=> 4-Phospho-L-aspartate + NADPH + H+ (R02291, EC 1.2.1.11). Catalysed by aspartate-semialdehyde dehydrogenase: Dd586_3845.
(3) L-Aspartate 4-semialdehyde <=> L-2,4-Diaminobutanoate. L-Glutamate + L-Aspartate 4-semialdehyde <=> 2-Oxoglutarate + L-2,4-Diaminobutanoate (R06977, EC 2.6.1.76). Catalysed by diaminobutyrate-2-oxoglutarate transaminase: Dd586_2586.
(4) L-2,4-Diaminobutanoate <=> N(gamma)-Acetyldiaminobutyrate. Reaction R06978. No gene is listed for this step.
(5) N(gamma)-Acetyldiaminobutyrate <=> Ectoine. Reaction R06979. No gene is listed for this step.

## Further reactions
- Acetyl-CoA <=> Malonyl-CoA. ATP + Acetyl-CoA + HCO3- <=> ADP + Orthophosphate + Malonyl-CoA (R00742, EC 6.4.1.2). Catalysed by acetyl-CoA carboxylase, biotin carboxylase subunit: Dd586_0258, Dd586_2425; acetyl-CoA carboxylase carboxyl transferase subunit alpha: Dd586_0945; acetyl-CoA carboxylase carboxyl transferase subunit beta: Dd586_2771; acetyl-CoA carboxylase biotin carboxyl carrier protein: Dd586_0259, Dd586_2426.
- 3-Hydroxypropionyl-CoA <=> Propenoyl-CoA. 3-Hydroxypropionyl-CoA <=> Propenoyl-CoA + H2O (R03045, EC 4.2.1.17). Catalysed by 3-hydroxyacyl-CoA dehydrogenase / enoyl-CoA hydratase / 3-hydroxybutyryl-CoA epimerase: Dd586_2799; 3-hydroxyacyl-CoA dehydrogenase / enoyl-CoA hydratase / 3-hydroxybutyryl-CoA epimerase / enoyl-CoA isomerase: Dd586_0200.
- Propenoyl-CoA <=> Propanoyl-CoA. Propanoyl-CoA + NADP+ <=> Propenoyl-CoA + NADPH + H+ (R00919, EC 1.3.1.-). Catalysed by acrylyl-CoA reductase (NADPH): Dd586_0263.
- Crotonoyl-CoA <=> (S)-3-Hydroxybutanoyl-CoA. (S)-3-Hydroxybutanoyl-CoA <=> Crotonoyl-CoA + H2O (R03026, EC 4.2.1.17). Catalysed by 3-hydroxyacyl-CoA dehydrogenase / enoyl-CoA hydratase / 3-hydroxybutyryl-CoA epimerase: Dd586_2799; 3-hydroxyacyl-CoA dehydrogenase / enoyl-CoA hydratase / 3-hydroxybutyryl-CoA epimerase / enoyl-CoA isomerase: Dd586_0200.
- (S)-3-Hydroxybutanoyl-CoA <=> Acetoacetyl-CoA. (S)-3-Hydroxybutanoyl-CoA + NAD+ <=> Acetoacetyl-CoA + NADH + H+ (R01975, EC 1.1.1.35). Catalysed by 3-hydroxyacyl-CoA dehydrogenase / enoyl-CoA hydratase / 3-hydroxybutyryl-CoA epimerase: Dd586_2799; 3-hydroxyacyl-CoA dehydrogenase / enoyl-CoA hydratase / 3-hydroxybutyryl-CoA epimerase / enoyl-CoA isomerase: Dd586_0200.
- Acetoacetyl-CoA <=> Acetyl-CoA. 2 Acetyl-CoA <=> CoA + Acetoacetyl-CoA (R00238, EC 2.3.1.16). Catalysed by acetyl-CoA acyltransferase: Dd586_0199, Dd586_2800.
- 2-Hydroxymuconate <=> gamma-Oxalocrotonate (R03966, EC 5.3.2.6). Catalysed by 4-oxalocrotonate tautomerase: Dd586_1825, Dd586_1845, Dd586_4053.
- Acetaldehyde <=> Acetyl-CoA. Acetaldehyde + CoA + NAD+ <=> Acetyl-CoA + NADH + H+ (R00228, EC 1.2.1.10). Catalysed by aldehyde dehydrogenase: Dd586_3201; acetaldehyde dehydrogenase / alcohol dehydrogenase: Dd586_2144.
- 2-Hydroxy-5-methyl-cis,cis-muconate <=> 2-Oxo-5-methyl-cis-muconate (R05389, EC 5.3.2.6). Catalysed by 4-oxalocrotonate tautomerase: Dd586_1825, Dd586_1845, Dd586_4053.
- Oxaloacetate + Acetyl-CoA <=> Citrate. Citrate + CoA <=> Acetyl-CoA + H2O + Oxaloacetate (R00351, EC 2.3.3.1). Catalysed by citrate synthase: Dd586_1182.
- Isocitrate <=> Oxalosuccinate. Isocitrate + NADP+ <=> Oxalosuccinate + NADPH + H+ (R01899, EC 1.1.1.42). Catalysed by isocitrate dehydrogenase: Dd586_1934.
- Oxalosuccinate <=> 2-Oxoglutarate. Oxalosuccinate <=> 2-Oxoglutarate + CO2 (R00268, EC 1.1.1.42). Catalysed by isocitrate dehydrogenase: Dd586_1934.
- 2-Oxoglutarate <=> L-Glutamate. L-Glutamate + NADP+ + H2O <=> 2-Oxoglutarate + Ammonia + NADPH + H+ (R00248, EC 1.4.1.13). Catalysed by glutamate synthase (NADPH) large chain: Dd586_0309; glutamate synthase (NADPH) small chain: Dd586_0308.
- 5-Oxopentanoate <=> Glutarate. 5-Oxopentanoate + NAD+ + H2O <=> Glutarate + NADH + H+ (R02401, EC 1.2.1.20). Catalysed by succinate-semialdehyde dehydrogenase / glutarate-semialdehyde dehydrogenase: Dd586_1850, Dd586_2846.
- (R)-2-Hydroxyglutarate <=> 2-Oxoglutarate (R13036, EC 1.1.-.-). Catalysed by (R)-2-hydroxyglutarate dehydrogenase: Dd586_1652.
- Glycine <=> L-Serine. 5,10-Methylenetetrahydrofolate + Glycine + H2O <=> Tetrahydrofolate + L-Serine (R00945, EC 2.1.2.1). Catalysed by glycine hydroxymethyltransferase: Dd586_3081.
- Hydroxypyruvate <=> D-Glycerate. D-Glycerate + NAD+ <=> Hydroxypyruvate + NADH + H+ (R01388, EC 1.1.1.81). Catalysed by glyoxylate/hydroxypyruvate/2-ketogluconate reductase: Dd586_0040.
- D-Glycerate <=> 2-Phospho-D-glycerate. D-Glycerate + ATP <=> 2-Phospho-D-glycerate + ADP (R08572, EC 2.7.1.165). Catalysed by glycerate 2-kinase: Dd586_3331.
- 2-Phospho-D-glycerate <=> Phosphoenolpyruvate. 2-Phospho-D-glycerate <=> Phosphoenolpyruvate + H2O (R00658, EC 4.2.1.11). Catalysed by enolase 1/2/3: Dd586_3325.
- 5-Carboxy-2-pentenoyl-CoA <=> (3S)-3-Hydroxyadipyl-CoA. 5-Carboxy-2-pentenoyl-CoA + H2O <=> (3S)-3-Hydroxyadipyl-CoA (R06942, EC 4.2.1.17). Catalysed by 3-hydroxyacyl-CoA dehydrogenase / enoyl-CoA hydratase / 3-hydroxybutyryl-CoA epimerase: Dd586_2799; 3-hydroxyacyl-CoA dehydrogenase / enoyl-CoA hydratase / 3-hydroxybutyryl-CoA epimerase / enoyl-CoA isomerase: Dd586_0200.
- (3S)-3-Hydroxyadipyl-CoA <=> 3-Oxoadipyl-CoA. (3S)-3-Hydroxyadipyl-CoA + NAD+ <=> 3-Oxoadipyl-CoA + NADH + H+ (R06941, EC 1.1.1.35). Catalysed by 3-hydroxyacyl-CoA dehydrogenase / enoyl-CoA hydratase / 3-hydroxybutyryl-CoA epimerase: Dd586_2799; 3-hydroxyacyl-CoA dehydrogenase / enoyl-CoA hydratase / 3-hydroxybutyryl-CoA epimerase / enoyl-CoA isomerase: Dd586_0200.
- 3-Oxoadipyl-CoA <=> Succinyl-CoA. Succinyl-CoA + Acetyl-CoA <=> CoA + 3-Oxoadipyl-CoA (R00829, EC 2.3.1.16). Catalysed by acetyl-CoA acyltransferase: Dd586_0199, Dd586_2800.
- Acetate <=> Acetyl-CoA. ATP + Acetate + CoA <=> AMP + Diphosphate + Acetyl-CoA (R00235, EC 6.2.1.1). Catalysed by acetyl-CoA synthetase: Dd586_0684.
- CO2 <=> Formate. CO2 + Hydrogen <=> Formate (R12754, EC 1.17.98.5). Catalysed by formate dehydrogenase (hydrogenase) / hydrogen-dependent carbon dioxide reductase: Dd586_2628.
- 10-Formyltetrahydrofolate <=> 5,10-Methenyltetrahydrofolate. 5,10-Methenyltetrahydrofolate + H2O <=> 10-Formyltetrahydrofolate + H+ (R01655, EC 3.5.4.9). Catalysed by methylenetetrahydrofolate dehydrogenase (NADP+) / methenyltetrahydrofolate cyclohydrolase: Dd586_2964.
- 5,10-Methenyltetrahydrofolate <=> 5,10-Methylenetetrahydrofolate. 5,10-Methylenetetrahydrofolate + NADP+ <=> 5,10-Methenyltetrahydrofolate + NADPH (R01220, EC 1.5.1.5). Catalysed by methylenetetrahydrofolate dehydrogenase (NADP+) / methenyltetrahydrofolate cyclohydrolase: Dd586_2964.
- 5,10-Methylenetetrahydrofolate <=> 5-Methyltetrahydrofolate. 5-Methyltetrahydrofolate + NAD+ <=> 5,10-Methylenetetrahydrofolate + NADH + H+ (R07168, EC 1.5.1.54). Catalysed by methylenetetrahydrofolate reductase (NADH): Dd586_3931.
- Cadaverine <=> 5-Aminopentanal. Cadaverine + 2-Oxoglutarate <=> 5-Aminopentanal + L-Glutamate (R12214, EC 2.6.1.82). Catalysed by putrescine aminotransferase: Dd586_2605.
- 5-Aminopentanal <=> 5-Aminopentanoate. 5-Aminopentanal + NAD+ + H2O <=> 5-Aminopentanoate + NADH + H+ (R12215, EC 1.2.1.19). Catalysed by aminobutyraldehyde dehydrogenase: Dd586_2606.
- (2R)-3-Sulfolactate <=> 3-Sulfopyruvate. (2R)-3-Sulfolactate + NAD+ <=> 3-Sulfopyruvate + NADH + H+ (R07136, EC 1.1.1.37). Catalysed by malate dehydrogenase: Dd586_0581.
- Ascorbate <=> L-Ascorbate 6-phosphate. Protein N(pi)-phospho-L-histidine + Ascorbate <=> Protein histidine + L-Ascorbate 6-phosphate (R07671, EC 2.7.1.194). Catalysed by ascorbate PTS system EIIC component: Dd586_2951.
- L-Ribulose 5-phosphate <=> D-Xylulose 5-phosphate (R05850, EC 5.1.3.4). Catalysed by L-ribulose-5-phosphate 4-epimerase: Dd586_1690.
- 3-Oxopropanoate <=> Acetyl-CoA. 3-Oxopropanoate + CoA + NAD+ <=> Acetyl-CoA + CO2 + NADH + H+ (R00705, EC 1.2.1.18, 1.2.1.27). Catalysed by malonate-semialdehyde dehydrogenase (acetylating) / methylmalonate-semialdehyde dehydrogenase: Dd586_0706.
- 3-Oxopropanoate <=> Acetyl-CoA. 3-Oxopropanoate + CoA + NADP+ <=> Acetyl-CoA + CO2 + NADPH + H+ (R00706, EC 1.2.1.18). Catalysed by malonate-semialdehyde dehydrogenase (acetylating) / methylmalonate-semialdehyde dehydrogenase: Dd586_0706.
- D-Fructose 6-phosphate <=> D-Fructose 1,6-bisphosphate. ATP + D-Fructose 6-phosphate <=> ADP + D-Fructose 1,6-bisphosphate (R00756, EC 2.7.1.11). Catalysed by 6-phosphofructokinase 1: Dd586_3987.
- Oxaloacetate <=> Phosphoenolpyruvate. ATP + Oxaloacetate <=> ADP + Phosphoenolpyruvate + CO2 (R00341, EC 4.1.1.49). Catalysed by phosphoenolpyruvate carboxykinase (ATP): Dd586_3814.
- (S)-Malate <=> Pyruvate + CO2. (S)-Malate + NADP+ <=> Pyruvate + CO2 + NADPH + H+ (R00216, EC 1.1.1.40). Catalysed by malate dehydrogenase (oxaloacetate-decarboxylating)(NADP+): Dd586_0779.
- Nitrate <=> Nitrite. Nitrate + Hydroquinone <=> Nitrite + Quinone + H2O (R09497, EC 1.7.5.1). Catalysed by nitrate reductase / nitrite oxidoreductase, alpha subunit: Dd586_1818; nitrate reductase / nitrite oxidoreductase, beta subunit: Dd586_1819; nitrate reductase gamma subunit: Dd586_1821.
- Acetaldehyde <=> Acetate. Acetaldehyde + NADP+ + H2O <=> Acetate + NADPH + H+ (R00711, EC 1.2.1.-). Catalysed by aldehyde dehydrogenase: Dd586_0067.
- Ethylene glycol <=> Glycolaldehyde. Ethylene glycol + NAD+ <=> Glycolaldehyde + NADH + H+ (R01781, EC 1.1.1.77). Catalysed by lactaldehyde reductase: Dd586_0626.
- Glycolate <=> Glyoxylate. Glycolate + NADP+ <=> Glyoxylate + NADPH + H+ (R00465, EC 1.1.1.79). Catalysed by glyoxylate/hydroxypyruvate/2-ketogluconate reductase: Dd586_0040.
- (S)-Malate <=> Glyoxylate. (S)-Malate + CoA <=> Acetyl-CoA + H2O + Glyoxylate (R00472, EC 2.3.3.9). Catalysed by malate synthase: Dd586_3694.
- Pyruvate <=> Phosphoenolpyruvate. ATP + Pyruvate <=> ADP + Phosphoenolpyruvate (R00200, EC 2.7.1.40). Catalysed by pyruvate kinase: Dd586_1657, Dd586_2189.
- Pyruvate <=> Acetyl-CoA. Pyruvate + CoA + NAD+ <=> Acetyl-CoA + CO2 + NADH + H+ (R00209, EC 1.2.1.104). Catalysed by pyruvate dehydrogenase E1 component: Dd586_3508; dihydrolipoyl dehydrogenase: Dd586_3506; pyruvate dehydrogenase E2 component (dihydrolipoyllysine-residue acetyltransferase): Dd586_3507.
- Pyruvate <=> Acetyl-CoA. Acetyl-CoA + Formate <=> CoA + Pyruvate (R00212, EC 2.3.1.54). Catalysed by formate C-acetyltransferase: Dd586_2285.
- Succinate semialdehyde <=> Succinate. Succinate semialdehyde + NAD+ + H2O <=> Succinate + NADH + H+ (R00713, EC 1.2.1.16). Catalysed by succinate-semialdehyde dehydrogenase / glutarate-semialdehyde dehydrogenase: Dd586_1850, Dd586_2846.
- Succinate semialdehyde <=> Succinate. Succinate semialdehyde + NADP+ + H2O <=> Succinate + NADPH + H+ (R00714, EC 1.2.1.16, 1.2.1.79). Catalysed by succinate-semialdehyde dehydrogenase / glutarate-semialdehyde dehydrogenase: Dd586_1850, Dd586_2846.
- L-Glutamate <=> L-Glutamine. 2 L-Glutamate + NADP+ <=> L-Glutamine + 2-Oxoglutarate + NADPH + H+ (R00114, EC 1.4.1.13). Catalysed by glutamate synthase (NADPH) large chain: Dd586_0309; glutamate synthase (NADPH) small chain: Dd586_0308.
- 2-Oxoglutarate <=> Succinyl-CoA. 2-Oxoglutarate + CoA + NAD+ <=> Succinyl-CoA + CO2 + NADH + H+ (R08549, EC 1.2.1.105). Catalysed by 2-oxoglutarate dehydrogenase E1 component: Dd586_1187; dihydrolipoyl dehydrogenase: Dd586_3506; 2-oxoglutarate dehydrogenase E2 component (dihydrolipoamide succinyltransferase): Dd586_1188.
- 4-Aminobutanoate <=> Succinate semialdehyde. 4-Aminobutanoate + 2-Oxoglutarate <=> Succinate semialdehyde + L-Glutamate (R01648, EC 2.6.1.19). Catalysed by 4-aminobutyrate aminotransferase: Dd586_1849.
- L-Glutamate <=> L-Glutamyl-tRNA(Glu). tRNA(Glu) + L-Glutamate + ATP <=> L-Glutamyl-tRNA(Glu) + Diphosphate + AMP (R05578, EC 6.1.1.17). Catalysed by glutamyl-tRNA synthetase: Dd586_3119.
- L-Glutamyl-tRNA(Glu) <=> (S)-4-Amino-5-oxopentanoate. L-Glutamyl-tRNA(Glu) + NADPH + H+ <=> (S)-4-Amino-5-oxopentanoate + tRNA(Glu) + NADP+ (R04109, EC 1.2.1.70). Catalysed by glutamyl-tRNA reductase: Dd586_2020.
- (S)-4-Amino-5-oxopentanoate <=> 5-Aminolevulinate. 5-Aminolevulinate <=> (S)-4-Amino-5-oxopentanoate (R02272, EC 5.4.3.8). Catalysed by glutamate-1-semialdehyde 2,1-aminomutase: Dd586_3133.
- 5-Aminolevulinate <=> Porphobilinogen. 2 5-Aminolevulinate <=> Porphobilinogen + 2 H2O (R00036, EC 4.2.1.24). Catalysed by porphobilinogen synthase: Dd586_0195.
- Porphobilinogen <=> Hydroxymethylbilane. 4 Porphobilinogen + H2O <=> Hydroxymethylbilane + 4 Ammonia (R00084, EC 2.5.1.61). Catalysed by hydroxymethylbilane synthase: Dd586_3876.
- Hydroxymethylbilane <=> Uroporphyrinogen III. Hydroxymethylbilane <=> Uroporphyrinogen III + H2O (R03165, EC 4.2.1.75). Catalysed by uroporphyrinogen-III synthase: Dd586_3877.
